Organism: Escherichia coli UMN026
Category: Metabolite Pathway / Metabolic

Description:
Galactose can be synthesized through two pathways: melibiose degradation involving an alpha galactosidase and lactose degradation involving a beta galactosidase. Melibiose is first transported inside the cell through the melibiose:Li+/Na+/H+ symporter. Once inside the cell, melibiose is degraded through alpha galactosidase into an alpha-D-galactose and a beta-D-glucose. The beta-D-glucose is phosphorylated by a glucokinase to produce a beta-D-glucose-6-phosphate which can spontaneously be turned into a alpha D glucose 6 phosphate. This alpha D-glucose-6-phosphate is metabolized into a glucose -1-phosphate through a phosphoglucomutase-1. The glucose -1-phosphate is transformed into a uridine diphosphate glucose through UTP--glucose-1-phosphate uridylyltransferase. The product, uridine diphosphate glucose, can undergo a reversible reaction in which it can be turned into uridine diphosphategalactose through an UDP-glucose 4-epimerase. Galactose can also be produced by lactose degradation involving a lactose permease to uptake lactose from the environment and a beta-galactosidase to turn lactose into Beta-D-galactose. Beta-D-galactose can also be uptaken from the environment through a galactose proton symporter. Galactose is degraded through the following process: Beta-D-galactose is introduced into the cytoplasm through a galactose proton symporter, or it can be synthesized from an alpha lactose that is introduced into the cytoplasm through a lactose permease. Alpha lactose interacts with water through a beta-galactosidase resulting in a beta-D-glucose and beta-D-galactose. Beta-D-galactose is isomerized into D-galactose. D-Galactose undergoes phosphorylation through a galactokinase, hence producing galactose 1 phosphate. On the other side of the pathway, a gluose-1-phosphate (product of the interaction of alpha-D-glucose 6-phosphate with a phosphoglucomutase resulting in a alpha-D-glucose-1-phosphate, an isomer of Glucose 1-phosphate, or an isomer of Beta-D-glucose 1-phosphate) interacts with UTP and a hydrogen ion in order to produce a uridine diphosphate glucose. This is followed by the interaction of galactose-1-phosphate with an established amount of uridine diphosphate glucose through a galactose-1-phosphate uridylyltransferase, which in turn output a glucose-1-phosphate and a uridine diphosphate galactose. The glucose -1-phosphate is transformed into a uridine diphosphate glucose through UTP--glucose-1-phosphate uridylyltransferase. The product, uridine diphosphate glucose, can undergo a reversible reaction in which it can be turned into uridine diphosphategalactose through an UDP-glucose 4-epimerase, and so the cycle can keep going as long as more lactose or galactose is imported into the cell

References:
PMID 3158881, PMID 8905232, PMID 9278503, PMID 6313347, PMID 17126292, PMID 9097039, PMID 16738553, PMID 1530890

Pathway: Galactose Metabolism (SMP0412657)